One subsystem of AGORA2 Escherichia coli 3431, a genome-scale metabolic model of Escherichia coli 3431, version 2.01: 15 reactions and 18 genes.

- D-ribulose 5-phosphate(2-) => 3,4-dihydroxy-2-butanone 4-phosphate + Formate + H+ in the cytosol. 3,4-Dihydroxy-2-butanone-4-phosphate synthase (EC 4.1.99.12), encoded by 670892.3.2651_6.peg.
- 4-(1-D-Ribitylamino)-5-aminouracil + 3,4-dihydroxy-2-butanone 4-phosphate => 6,7-Dimethyl-8-(1-D-ribityl)lumazine + 2 H2O + phosphate in the cytosol. riboflavin synthase (EC 2.5.1.9), encoded by 670892.3.3268_8.peg.
- 2 6,7-Dimethyl-8-(1-D-ribityl)lumazine => 4-(1-D-Ribitylamino)-5-aminouracil + Riboflavin in the cytosol. riboflavin synthase (EC 2.5.1.9), encoded by 670892.3.838_10.peg.
- CTP + Riboflavin <=> CDP + FMN + H+ in the cytosol. CTP:riboflavin 5-phosphotransferase, encoded by WP_001300387.1.
- ATP + FMN + H+ => FAD + Diphosphate in the cytosol. FMN Adenylyltransferase (EC 2.7.7.2), encoded by 670892.3.3692_19_17.peg.
- FMN + H+ + NADH => Reduced FMN + NAD+ in the cytosol. FMN reductase (EC 1.5.1.29), encoded by EC3431_RS19920.
- ATP + Riboflavin => ADP + FMN + H+ in the cytosol. Riboflavin Kinase (EC 2.7.1.26), encoded by 670892.3.3692_19_17.peg.
- 2,5-Diamino-6-(ribosylamino)-4-(3H)-pyrimidinone 5-phosphate + H2O + H+ => 5-Amino-6-(5-phosphoribosylamino)uracil + Ammonium in the cytosol. diaminohydroxyphosphoribosylaminopryrimidine deaminase (25drapp) (EC 3.5.4.26), encoded by 670892.3.3269_2_5.peg.
- 5-Amino-6-(5-phosphoribosylamino)uracil + H+ + NADPH => 5-Amino-6-(5-phosphoribitylamino)uracil + NADP+ in the cytosol. 5-amino-6-(5-phosphoribosylamino)uracil reductase (EC 1.1.1.193), encoded by 670892.3.3269_2_5.peg.
- 5-Amino-6-(5-phosphoribitylamino)uracil + H2O => 4-(1-D-Ribitylamino)-5-aminouracil + phosphate in the cytosol. pyrimidine phosphatase (EC 3.1.3.-), encoded by WP_001299673.1.
- 4 Fe2+ + 4 H+ + O2 => 4 Fe3+ + 2 H2O in the cytosol. Ferroxidase (EC 1.16.3.1), encoded by EC3431_RS22605.
- GTP + 3 H2O => 2,5-Diamino-6-hydroxy-4-(5-phosphoribosylamino)-pyrimidine + Formate + 2 H+ + Diphosphate in the cytosol. GTP cyclohydrolase II (EC 3.5.4.25), encoded by 670892.3.413.peg.
- 2,5-Diamino-6-hydroxy-4-(5-phosphoribosylamino)-pyrimidine + H2O + H+ => 5-Amino-6-(5-phosphoribosylamino)uracil + Ammonium in the cytosol. diaminohydroxyphosphoribosylaminopyrimidine deaminase (EC 3.5.4.26), encoded by (EC3431_RS09055 and EC3431_RS09055) or (EC3431_RS01405 or WP_001336279.1).
- ATP + GTP => AMP + Guanosine 3-diphosphate 5-triphosphate + H+ in the cytosol. GTP diphosphokinase (EC 2.7.6.5), encoded by EC3431_RS02340 or EC3431_RS17280 or WP_000226815.1.
- H2O + NMN => phosphate + N-Ribosylnicotinamide in the cytosol. 5-Nucleotidase (dTMP) (EC 3.1.3.35, 3.1.3.5, 3.1.3.89), encoded by EC3431_RS09380 or EC3431_RS0125415.

Genes: 670892.3.3269_2_5.peg, 670892.3.2651_6.peg, EC3431_RS09055, EC3431_RS01405, WP_001336279.1, EC3431_RS22605, 670892.3.3692_19_17.peg, EC3431_RS19920, 670892.3.413.peg, EC3431_RS02340, EC3431_RS17280, WP_000226815.1, EC3431_RS09380, EC3431_RS0125415, WP_001299673.1, WP_001300387.1, 670892.3.3268_8.peg, 670892.3.838_10.peg

Subsystem: Vitamin B2 metabolism